Steroid biosynthesis in Synechocystis sp. PCC 6803
Subsystem of Path2Models BMID000000142694, a genome-scale metabolic model of Synechocystis sp. PCC 6803. It holds 2 reactions and 1 gene.
The model assigns no subsystems; reactions are grouped by the KEGG pathway of their KEGG reaction, so a group may be only a fragment of its pathway. Arrows are two-way because the pipeline did not curate directions.

1. farnesyl-diphosphate:farnesyl-diphosphate farnesyltransferase (MNXR59177_i), EC 2.5.1.-, 2.5.1.103, 2.5.1.21, 2.5.1.96
   2 Farnesyl diphosphate <=> diphosphate(3-) + presqualene diphosphate  (intracellular)
   Genes: MYO_128830

2. presqualene-diphosphate diphosphate-lyase (reducing, squalene-forming) (MNXR8602_i), EC 1.3.1.-, 1.3.1.96, 2.5.1.21
   H(+) + presqualene diphosphate + NADPH <=> diphosphate(3-) + squalene + NADP(+)  (intracellular)
   Genes: MYO_128830